One subsystem of Lachnobacterium_bovis_C6A12_[LacbovC6A12_FD]-draft (thh32/MiMiC2), a genome-scale metabolic model of Lachnobacterium bovis C6A12: 9 reactions and 5 genes.

1. precorrin-6Y:NADP+ oxidoreductase, EC 1.3.1.54
   NADP + Precorrin 6B <=> H+ + NADPH + Precorrin 6A  (cytosol)
   Genes: scaffold00002_13133_15232

2. Precorrin 8X 11,12-methylmutase, EC 5.4.99.61, 5.4.1.2
   3 H+ + Precorrin 8 <=> Hydrogenobyrinate  (cytosol)
   Genes: scaffold00002_8621_9241

3. rxn06887, EC 6.3.5.9
   2 H2O + 2 ATP + 2 L-Glutamine + Hydrogenobyrinate => 2 Phosphate + 2 H+ + 2 ADP + 2 L-Glutamate + Hydrogenobyrinate diamide  (cytosol)
   Genes: scaffold00002_15284_16660

4. S-Adenosyl-L-methionine:precorrin-3B C17-methyltransferase, EC 2.1.1.131
   S-Adenosyl-L-methionine + Precorrin 3B <=> 2 H+ + S-Adenosyl-homocysteine + Precorrin 4  (cytosol)
   Genes: scaffold00002_12403_13128

5. S-adenosyl-L-methionine:precorrin-4 C11 methyltransferase, EC 2.1.1.133
   S-Adenosyl-L-methionine + Precorrin 4 <=> H+ + S-Adenosyl-homocysteine + Precorrin 5  (cytosol)
   Genes: scaffold00002_10526_11266

6. precorrin-3B C17-methyltransferase, EC 2.1.1.131
   S-Adenosyl-L-methionine + Cobalt-precorrin 3 <=> S-Adenosyl-homocysteine + Cobalt-precorrin 4  (cytosol)
   Genes: scaffold00002_12403_13128

7. cobalt-precorrin-4 methyltransferase, EC 2.1.1.133
   S-Adenosyl-L-methionine + Cobalt-precorrin 4 => H+ + S-Adenosyl-homocysteine + Cobalt-precorrin 5  (cytosol)
   Genes: scaffold00002_10526_11266

8. precorrin-6A reductase, EC 1.3.1.54
   H+ + NADPH + Cobalt-precorrin 6 <=> NADP + Cobalt-precorrin 6B  (cytosol)
   Genes: scaffold00002_13133_15232

9. precorrin-8X methylmutase, EC 5.4.99.61, 5.4.1.2
   Cobalt-precorrin 8 => Cobyrinate  (cytosol)
   Genes: scaffold00002_8621_9241

Genes: scaffold00002_13133_15232, scaffold00002_8621_9241, scaffold00002_12403_13128, scaffold00002_10526_11266, scaffold00002_15284_16660

Subsystem: cob(II)yrinate a,c-diamide biosynthesis II (late cobalt incorporation)